Pathway: Oxidative phosphorylation - Acinetobacter baumannii ATCC 17978
KEGG pathway acb00190
Organism: Acinetobacter baumannii ATCC 17978 (Prokaryotes > Bacteria > other Gammaproteobacteria > Acinetobacter)
Projected from a reference pathway through KEGG orthologs, so not all of it need apply to this organism.
Class: Metabolism > Energy metabolism

Reactions:
* Succinate + Quinone => Fumarate + Hydroquinone. Quinone + Succinate <=> Hydroquinone + Fumarate (R02164, EC 1.3.5.1). Catalysed by succinate dehydrogenase flavoprotein subunit: A1S_2713; succinate dehydrogenase iron-sulfur subunit: A1S_2714; succinate dehydrogenase cytochrome b subunit: A1S_2711; succinate dehydrogenase membrane anchor subunit: A1S_2712.
* Ubiquinone + NADH + H+ => Ubiquinol + NAD+. Ubiquinone + NADH + H+ + 4 H+ <=> Ubiquinol + NAD+ + 4 H+ (R11945, EC 7.1.1.2). Catalysed by NADH-quinone oxidoreductase subunit A: A1S_0752; NADH-quinone oxidoreductase subunit B: A1S_0753; NADH-quinone oxidoreductase subunit E: A1S_0755; NADH-quinone oxidoreductase subunit F: A1S_0756; NADH-quinone oxidoreductase subunit G: A1S_0757; NADH-quinone oxidoreductase subunit H: A1S_0758; NADH-quinone oxidoreductase subunit I: A1S_0759; NADH-quinone oxidoreductase subunit J: A1S_0760; NADH-quinone oxidoreductase subunit K: A1S_0761; NADH-quinone oxidoreductase subunit L: A1S_0762; NADH-quinone oxidoreductase subunit M: A1S_0763; NADH-quinone oxidoreductase subunit N: A1S_0764; NADH-quinone oxidoreductase subunit C/D: A1S_0754.

Other genes on the map:
* A1S_2480: NADH dehydrogenase II [K03885; EC 1.6.5.9]
* A1S_1826: NADH dehydrogenase FAD-containing subunit [K03885; EC 1.6.5.9]
* A1S_2170: protoheme IX farnesyltransferase [K02257; EC 2.5.1.141]
* A1S_2169: cytochrome o ubiquinol oxidase subunit IV [K02300]
* A1S_2168: cytochrome o ubiquinol oxidase subunit III [K02299]
* A1S_2167: cytochrome o ubiquinol oxidase subunit I [K02298; EC 7.1.1.3]
* A1S_2166: cytochrome o ubiquinol oxidase subunit II [K02297; EC 7.1.1.3]
* A1S_1434: ubiquinol oxidase subunit I [K00425; EC 7.1.1.7]
* A1S_1924: cytochrome d terminal oxidase polypeptide subunit I [K00425; EC 7.1.1.7]
* A1S_1433: ubiquinol oxidase subunit II [K00426; EC 7.1.1.7]
* A1S_1925: cytochrome d terminal oxidase polypeptide subunit II [K00426; EC 7.1.1.7]
* A1S_0153: membrane-bound ATP synthase F1 sector, alpha-subunit [K02111; EC 7.1.2.2, 7.2.2.1]
* A1S_0155: membrane-bound ATP synthase F1 sector, beta-subunit [K02112; EC 7.1.2.2, 7.2.2.1]
* A1S_0154: membrane-bound ATP synthase F1 sector, gamma-subunit [K02115]
* A1S_0152: membrane-bound ATP synthase F1 sector, delta-subunit [K02113]
* A1S_0156: membrane-bound ATP synthase F1 sector, epsilon-subunit [K02114]
* A1S_0148: membrane-bound ATP synthase F0 sector, subunit a [K02108]
* A1S_0151: membrane-bound ATP synthase F0 sector, subunit b [K02109]
* A1S_0150: membrane-bound ATP synthase F0 sector, subunit c [K02110]
* A1S_0200: inorganic pyrophosphatase [K01507; EC 3.6.1.1]
* A1S_0990: polyphosphate kinase [K00937; EC 2.7.4.1]

Modules complete in this genome:
* NADH:quinone oxidoreductase, prokaryotes (M00144)
* Succinate dehydrogenase, prokaryotes (M00149)
* Cytochrome o ubiquinol oxidase (M00417)
* F-type ATPase, prokaryotes and chloroplasts (M00157)
